Cardiolipin Biosynthesis CL(i-12:0/18:0/i-22:0/i-22:0) (SMP0320381)

Organism: Mus musculus
Category: Metabolite Pathway / Metabolic

Description
Cardiolipin (CL) is an important component of the inner mitochondrial membrane where it constitutes about 20% of the total lipid composition. It is essential for the optimal function of numerous enzymes that are involved in mitochondrial energy metabolism (Wikipedia). Cardiolipin biosynthesis occurs mainly in the mitochondria, but there also exists an alternative synthesis route for CDP-diacylglycerol that takes place in the endoplasmic reticulum. This second route may supplement this pathway. All membrane-localized enzymes are coloured dark green in the image. First, dihydroxyacetone phosphate (or glycerone phosphate) from glycolysis is used by the cytosolic enzyme glycerol-3-phosphate dehydrogenase [NAD(+)] to synthesize sn-glycerol 3-phosphate. Second, the mitochondrial outer membrane enzyme glycerol-3-phosphate acyltransferase esterifies an acyl-group to the sn-1 position of sn-glycerol 3-phosphate to form 1-acyl-sn-glycerol 3-phosphate (lysophosphatidic acid or LPA). Third, the enzyme 1-acyl-sn-glycerol-3-phosphate acyltransferase converts LPA into phosphatidic acid (PA or 1,2-diacyl-sn-glycerol 3-phosphate) by esterifying an acyl-group to the sn-2 position of the glycerol backbone. PA is then transferred to the inner mitochondrial membrane to continue cardiolipin synthesis. Fourth, magnesium-dependent phosphatidate cytidylyltransferase catalyzes the conversion of PA into CDP-diacylglycerol. Fifth, CDP-diacylglycerol--glycerol-3-phosphate 3-phosphatidyltransferase synthesizes phosphatidylglycerophosphate (PGP). Sixth, phosphatidylglycerophosphatase and protein-tyrosine phosphatase dephosphorylates PGP to form phosphatidylglycerol (PG). Last, cardiolipin synthase catalyzes the synthesis of cardiolipin by transferring a phosphatidyl group from a second CDP-diacylglycerol to PG. It requires a divalent metal cation cofactor.

Reactions among these elements
1. Dihydroxyacetone phosphate + NADH => Glycerol 3-phosphate + NAD; enzyme: Glycerol-3-phosphate dehydrogenase [NAD(+)], cytoplasmic (Gpd1)
2. Isododecanoyl-CoA + Glycerol 3-phosphate => Coenzyme A + LysoPA(i-12:0/0:0); enzyme: Glycerol-3-phosphate acyltransferase

Proteins
Glycerol-3-phosphate dehydrogenase [NAD(+)], cytoplasmic (Gpd1, P13707); Glycerol-3-phosphate dehydrogenase [NAD(+)], cytoplasmic (Gpd1, Q5DTS5); 1-Acyl-sn-glycerol-3-phosphate acyltransferase epsilon (Agpat5, Q9D1E8); 1-acyl-sn-glycerol-3-phosphate acyltransferase epsilon (Agpat5, Q8CGN6); Phosphatidate cytidylyltransferase 2 (Cds2, Q99L43); Phosphatidate cytidylyltransferase 2 (Cds2, Q6NSU1); CDP-diacylglycerol--glycerol-3-phosphate 3-phosphatidyltransferase, mitochondrial (Pgs1, Q8BHF7); CDP-diacylglycerol--glycerol-3-phosphate 3-phosphatidyltransferase, mitochondrial (Pgs1, Q8R4R7); Phosphatidylglycerophosphatase and protein-tyrosine phosphatase 1 (Ptpmt1, Q66GT5); Phosphatidylglycerophosphatase and protein-tyrosine phosphatase 1 (Ptpmt1, Q9D622); Glycerol-3-phosphate acyltransferase; Cardiolipin synthase

Genes in the diagram
Gpam, Crls1

Metabolites
CDP-DG(i-22:0/i-22:0); Coenzyme A; Cytidine monophosphate; Cytidine triphosphate; Dihydroxyacetone phosphate; Glycerol 3-phosphate; Hydrogen Ion; Isododecanoyl-CoA; LysoPA(i-12:0/0:0); NAD; NADH; PG(16:0/16:0); Phosphate; Pyrophosphate; Stearoyl-CoA; Water

References
PMID 3027100, PMID 3755721, PMID 3015943, PMID 1721057, PMID 16682971, PMID 16141072